# Cardiolipin Biosynthesis CL(i-13:0/a-13:0/i-14:0/i-22:0) (SMP0055423, PW056340)

Organism: Homo sapiens
Category: Disease

## Summary
Cardiolipin (CL) is an important component of the inner mitochondrial membrane where it constitutes about 20% of the total lipid composition. It is essential for the optimal function of numerous enzymes that are involved in mitochondrial energy metabolism. (Wikipedia) Cardiolipin biosynthesis occurs mainly in the mitochondria, but there also exists an alternative synthesis route for CDP-diacylglycerol that takes place in the endoplasmic reticulum. This second route may supplement this pathway. All membrane-localized enzymes are coloured dark green in the image. First, dihydroxyacetone phosphate (or glycerone phosphate) from glycolysis is used by the cytosolic enzyme glycerol-3-phosphate dehydrogenase [NAD(+)] to synthesize sn-glycerol 3-phosphate. Second, the mitochondrial outer membrane enzyme glycerol-3-phosphate acyltransferase esterifies an acyl-group to the sn-1 position of sn-glycerol 3-phosphate to form 1-acyl-sn-glycerol 3-phosphate (lysophosphatidic acid or LPA). Third, the enzyme 1-acyl-sn-glycerol-3-phosphate acyltransferase converts LPA into phosphatidic acid (PA or 1,2-diacyl-sn-glycerol 3-phosphate) by esterifying an acyl-group to the sn-2 position of the glycerol backbone. PA is then transferred to the inner mitochondrial membrane to continue cardiolipin synthesis. Fourth, magnesium-dependent phosphatidate cytidylyltransferase catalyzes the conversion of PA into CDP-diacylglycerol. Fifth, CDP-diacylglycerol--glycerol-3-phosphate 3-phosphatidyltransferase synthesizes phosphatidylglycerophosphate (PGP). Sixth, phosphatidylglycerophosphatase and protein-tyrosine phosphatase dephosphorylates PGP to form phosphatidylglycerol (PG). Last, cardiolipin synthase catalyzes the synthesis of cardiolipin by transferring a phosphatidyl group from a second CDP-diacylglycerol to PG. It requires a divalent metal cation cofactor. Newly synthesized cardiolipins undergo remodeling, a process carried out by the enzyme tafazzin. A mutated tafazzin gene disrupts this post-synthetic remodeling and causes Barth syndrome (BTHS), an X-linked human disease (PMID: 16973164). BTHS patients seem to lack acyl specificity and consequently, many potential cardiolipin species can exist (PMID: 16226238).

## Proteins
Phosphatidate cytidylyltransferase 2 (CDS2, O95674); Cardiolipin synthase (CRLS1, Q9UJA2); CDP-diacylglycerol--glycerol-3-phosphate 3-phosphatidyltransferase, mitochondrial (PGS1, Q32NB8); Glycerol-3-phosphate acyltransferase 1, mitochondrial (GPAM, Q9HCL2); Glycerol-3-phosphate dehydrogenase [NAD(+)], cytoplasmic (GPD1, P21695); Phosphatidylglycerophosphatase and protein-tyrosine phosphatase 1 (PTPMT1, Q8WUK0); 1-acyl-sn-glycerol-3-phosphate acyltransferase epsilon (AGPAT5, Q9NUQ2)

## Metabolites
Anteisotridecanoyl-CoA; CDP-DG(i-13:0/a-13:0); CDP-DG(i-14:0/i-22:0); CL(i-13:0/a-13:0/i-14:0/i-22:0); Coenzyme A; Cytidine monophosphate; Cytidine triphosphate; Dihydroxyacetone phosphate; Glycerol 3-phosphate; Hydrogen Ion; Isotridecanoyl-CoA; LPA(i-13:0/0:0); NAD; NADH; PA(i-13:0/a-13:0); PG(i-13:0/a-13:0); PGP(i-13:0/a-13:0); Phosphate; Pyrophosphate; Water

## Steps
1. NADH + Dihydroxyacetone phosphate + Hydrogen Ion => NAD + Glycerol 3-phosphate; catalyst: Glycerol-3-phosphate dehydrogenase [NAD(+)], cytoplasmic (GPD1)
2. Isotridecanoyl-CoA + Glycerol 3-phosphate => Coenzyme A + LPA(i-13:0/0:0); catalyst: Glycerol-3-phosphate acyltransferase 1, mitochondrial (GPAM)
3. Anteisotridecanoyl-CoA + LPA(i-13:0/0:0) => Coenzyme A + PA(i-13:0/a-13:0); catalyst: 1-acyl-sn-glycerol-3-phosphate acyltransferase epsilon (AGPAT5)
4. Cytidine triphosphate + PA(i-13:0/a-13:0) => CDP-DG(i-13:0/a-13:0) + Pyrophosphate; catalyst: Phosphatidate cytidylyltransferase 2 (CDS2); EC 2.7.7.41
5. CDP-DG(i-13:0/a-13:0) + Glycerol 3-phosphate => Cytidine monophosphate + PGP(i-13:0/a-13:0); catalyst: CDP-diacylglycerol--glycerol-3-phosphate 3-phosphatidyltransferase, mitochondrial (PGS1); EC 2.7.8.5
6. PGP(i-13:0/a-13:0) + Water => PG(i-13:0/a-13:0) + Phosphate; catalyst: Phosphatidylglycerophosphatase and protein-tyrosine phosphatase 1 (PTPMT1)
7. CDP-DG(i-14:0/i-22:0) + PG(i-13:0/a-13:0) => Cytidine monophosphate + CL(i-13:0/a-13:0/i-14:0/i-22:0); catalyst: Cardiolipin synthase (CRLS1)

## Linked pathways
Glycolysis via Dihydroxyacetone phosphate

## References
PMID 16678169, PMID 21173190, PMID 22409430, PMID 18238778, PMID 16460752, PMID 24549054, PMID 7772607, PMID 14702039, PMID 17974005